AGORA2 Escherichia coli KTE182: Arginine and proline metabolism
Organism: Escherichia coli KTE182
45 reactions and 73 genes.

1. 1-Pyrroline-4-hydroxy-2-carboxylate aminohydrolase (decyclizing) (1P4H2CBXLAH), EC 3.5.4.22
   1-Pyrroline-4-hydroxy-2-carboxylate + H2O + H+ <=> 2,5-Dioxopentanoate + Ammonium  (cytosol)
   Genes: A13A_RS17960
   MetaNetX MNXR93752

2. 5-deoxyadenosine nuclosidase (5DOAN)
   5-Deoxyadenosine + H2O => 5-deoxyribose + Adenine  (cytosol)

3. acetylornithine transaminase (ACOTA), EC 2.6.1.11
   N(2)-acetyl-L-ornithine + 2-Oxoglutarate <=> 2-acetamido-5-oxopentanoate + L-glutamate  (cytosol)
   Genes: 1181728.3.4534_7.peg
   MetaNetX MNXR30610

4. glutamate 5-kinase (GLU5K), EC 2.7.2.11
   ATP + L-glutamate => ADP + L-Glutamate 5-phosphate  (cytosol)
   Genes: 1181728.3.266.peg
   MetaNetX MNXR32778

5. Glutamate-5-semialdehyde dehydrogenase, reversible (G5SDr), EC 1.2.1.41
   L-Glutamate 5-phosphate + H+ + NADPH <=> L-Glutamate 5-semialdehyde + NADP+ + phosphate  (cytosol)
   Genes: 1181728.3.267.peg
   MetaNetX MNXR2454

6. ornithine transacetylase (ORNTAC), EC 2.3.1.35
   N(2)-acetyl-L-ornithine + L-glutamate <=> N-acetyl-L-glutamate(2-) + Ornithine  (cytosol)
   Genes: 1181728.3.4533_17.peg
   MetaNetX MNXR32051

7. acetylglutamate kinase (ACGK), EC 2.7.2.8
   N-acetyl-L-glutamate(2-) + ATP => N-acetyl-L-gamma-glutamyl phosphate(3-) + ADP  (cytosol)
   Genes: (A13A_RS24420 or WP_001339391.1) or (WP_001339391.1 or A13A_RS24420)
   MetaNetX MNXR382

8. L-Arginine:glycine amidinotransferase (ARGAMDTR)
   4-Aminobutanoate + L-arginine <=> 4-Guanidinobutanoate + Ornithine  (cytosol)
   Genes: A13A_RS07145 or A13A_RS16145 or A13A_RS21095 or A13A_RS24480 or WP_001540649.1

9. 4-Guanidinobutanoate amidinohydrolase (4GBTAH)
   4-Guanidinobutanoate + H2O <=> 4-Aminobutanoate + Urea  (cytosol)
   Genes: A13A_RS18245 or WP_001538353.1

10. Adenosylmethionine Decarboxylase (ADMDC), EC 4.1.1.50
   S-Adenosyl-L-methionine + H+ => S-Adenosylmethioninamine + CO2  (cytosol)
   Genes: A13A_RS20540
   Rhea 15984; KEGG R00178; MetaNetX MNXR95455

11. allophanate hydrolase (ALPHNH), EC 3.5.1.54
   Allophanate + H2O + 3 H+ => 2 CO2 + 2 Ammonium  (cytosol)
   Genes: A13A_RS16670 and A13A_RS16665
   MetaNetX MNXR81667

12. amidase (AMID), EC 3.5.1.4
   4-Guanidinobutanamide + H2O => 4-Guanidinobutanoate + Ammonium  (cytosol)
   Genes: A13A_RS18850
   MetaNetX MNXR81677

13. amidase (AMID2), EC 3.5.1.4
   H2O + 2-Phenylacetamide => Ammonium + phenylacetate  (cytosol)
   Genes: A13A_RS18850
   MetaNetX MNXR81678

14. amidase (AMID4), EC 3.5.1.4
   Acetamide + H2O => Acetate + Ammonium  (cytosol)
   Genes: A13A_RS18850
   MetaNetX MNXR81680

15. amidase (AMID5), EC 3.5.1.4
   Acrylamide + H2O => acrylate + Ammonium  (cytosol)
   Genes: A13A_RS18850
   MetaNetX MNXR81681

16. arginine decarboxylase (ARGDC), EC 4.1.1.19
   L-arginine + H+ => agmatinium(2+) + CO2  (cytosol)
   Genes: A13A_RS23365 or A13A_RS04850 or (WP_001295380.1 or WP_001540470.1 or A13A_RS22990 or WP_000671169.1)
   MetaNetX MNXR778

17. agmatinase (AGMT), EC 3.5.3.11
   agmatinium(2+) + H2O => Putrescine + Urea  (cytosol)
   Genes: WP_000105562.1 or A13A_RS04860
   MetaNetX MNXR558

18. Spermidine:putrescine 4-aminobutyltransferase (PSCNABT)
   Putrescine + Spermidine <=> trimethylenediaminium + Homospermidine  (cytosol)
   Genes: WP_000197204.1 or A13A_RS24540

19. Putrescine:putrescine 4-aminobutyltransferase (ammonia-forming) (PTRCABT)
   2 Putrescine <=> Homospermidine + Ammonium  (cytosol)
   Genes: WP_000197204.1 or A13A_RS24540

20. Putrescine Transaminase (PTRCTA), EC 2.6.1.29
   2-Oxoglutarate + Putrescine => 4-Aminobutanal + L-glutamate  (cytosol)
   Genes: WP_001297164.1 or A13A_RS03430
   MetaNetX MNXR32288

21. Arginine racemase (ARGR)
   L-arginine <=> D-arginine  (cytosol)
   Genes: A13A_RS07625 or A13A_RS25235

22. Arginine succinyltransferase (AST), EC 2.3.1.109
   L-arginine + Succinyl-CoA => CoA + H+ + N2-Succinyl-L-arginine  (cytosol)
   Genes: WP_001538817.1 or A13A_RS11660
   MetaNetX MNXR879

23. Succinylarginine dihydrolase (SADH), EC 2.6.1.69
   2 H2O + 2 H+ + N2-Succinyl-L-arginine => CO2 + 2 Ammonium + N2-Succinyl-L-ornithine  (cytosol)
   Genes: A13A_RS11670 or WP_001538815.1
   MetaNetX MNXR84149

24. Succinylornithine transaminase (SOTA), EC 2.6.1.81
   2-Oxoglutarate + N2-Succinyl-L-ornithine => L-glutamate + N2-Succinyl-L-glutamate 5-semialdehyde  (cytosol)
   Genes: A13A_RS11655
   MetaNetX MNXR32423

25. Succinylglutamic semialdehyde dehydrogenase (SGSAD), EC 1.2.1.71
   H2O + NAD+ + N2-Succinyl-L-glutamate 5-semialdehyde => 2 H+ + NADH + N2-Succinyl-L-glutamate  (cytosol)
   Genes: A13A_RS11665
   MetaNetX MNXR4831

26. Succinylglutamate desuccinylase (SGDS), EC 3.5.1.96
   H2O + N2-Succinyl-L-glutamate => L-glutamate + Succinate  (cytosol)
   Genes: (WP_000368502.1 or A13A_RS11675) or (A13A_RS11675 or WP_000368502.1)
   MetaNetX MNXR32394

27. Carbamate kinase (CBMK)
   ATP + CO2 + Ammonium => ADP + Carbamoyl phosphate + 2 H+  (cytosol)
   Genes: WP_000661659.1 or A13A_RS18300 or WP_001540234.1 or A13A_RS17440 or WP_000855408.1 or WP_000037976.1 or A13A_RS25365

28. N-acetylornithine carbamoyltransferase (ACOCT), EC 2.1.3.9
   N(2)-acetyl-L-ornithine + Carbamoyl phosphate => N-Acetyl-L-citrulline + phosphate  (cytosol)
   Genes: A13A_RS25390 or A13A_RS04870 or WP_001540229.1 or A13A_RS07140 or WP_000087285.1 or WP_000098601.1
   MetaNetX MNXR8742

29. Creatinine iminohydrolase (CRTNIH)
   creatinine + H2O + H+ <=> N-Methylhydantoin + Ammonium  (cytosol)
   Genes: A13A_RS13465 or WP_001176294.1

30. L-Erythro-4-Hydroxyglutamate:2-Oxoglutarate Aminotransferase (EHGLAT), EC 2.6.1.1
   2-Oxoglutarate + erythro-4-hydroxy-L-glutamate(1-) => 4-hydroxy-2-oxoglutarate(2-) + L-glutamate  (cytosol)
   Genes: A13A_RS15650 or WP_000462681.1
   MetaNetX MNXR33771

31. 2-dehydro-3-deoxy-phosphogluconate aldolase (DDPGA), EC 4.1.2.14
   4-hydroxy-2-oxoglutarate(2-) <=> glyoxylate + Pyruvate  (cytosol)
   Genes: (A13A_RS11165 and A13A_RS11165) or A13A_RS11165
   MetaNetX MNXR1487

32. gamma-glutamyl-gamma aminobutyric acid dehydrogenase (GGGABADr), EC 1.2.1.-
   gamma-glutamyl-gamma-butyraldehyde + H2O + NADP+ <=> gamma-glutamyl-gamma aminobutyric acid + 2 H+ + NADPH  (cytosol)
   Genes: A13A_RS01695 or WP_001289157.1 or WP_000799949.1
   MetaNetX MNXR2598

33. Gamma-glutamyl-gamma aminobutyric acid dehydrogenase, NAD (GGGABARr), EC 1.2.1.-
   gamma-glutamyl-gamma-butyraldehyde + H2O + NAD+ <=> gamma-glutamyl-gamma aminobutyric acid + 2 H+ + NADH  (cytosol)
   Genes: WP_001289157.1 or WP_000799949.1 or A13A_RS01695
   MetaNetX MNXR85589

34. S-Adenosyl-L-methionine:[myelin-basic-protein]-arginine N-omega methyltransferase (MBPAOMT)
   S-Adenosyl-L-methionine + [Myeline basic protein] L-arginine <=> S-Adenosyl-L-homocysteine + H+ + [Myeline basic protein] N(omega)-methyl-L-arginine  (cytosol)
   Genes: WP_001540407.1

35. methylthioadenosine nucleosidase (MTAN), EC 3.2.2.16
   5-Methylthioadenosine + H2O => 5-Methylthio-D-ribose + Adenine  (cytosol)
   Genes: A13A_RS20345 and A13A_RS20345
   MetaNetX MNXR3638

36. 5-methylthioribose kinase (MTRK), EC 2.7.1.100
   5-Methylthio-D-ribose + ATP => 5-Methylthio-5-deoxy-D-ribose 1-phosphate + ADP + H+  (cytosol)
   Genes: A13A_RS21690 or WP_000132327.1
   MetaNetX MNXR3651

37. 5-Methylthioribose-1-Phosphate Isomerase (MTRI), EC 5.3.1.23
   5-Methylthio-5-deoxy-D-ribose 1-phosphate <=> 5-Methylthio-5-deoxy-D-ribulose 1-phosphate  (cytosol)
   Genes: WP_001022014.1 or A13A_RS21685
   Rhea 19992; KEGG R04420; MetaNetX MNXR101759

38. L-ProlineNADP+ 5-oxidoreductase (P5CRyr), EC 1.5.1.2
   NADP+ + L-proline <=> 1-Pyrroline-5-carboxylate + 2 H+ + NADPH  (cytosol)
   Genes: WP_001538366.1 or A13A_RS18095
   MetaNetX MNXR7299

39. L-ProlineNAD+ 5-Oxidoreductase (PRO1x), EC 1.5.1.2, 1.5.99.8
   NAD+ + L-proline => 1-Pyrroline-5-carboxylate + 2 H+ + NADH  (cytosol)
   Genes: WP_001538366.1 or A13A_RS18095
   Rhea 14108; KEGG R01248; MetaNetX MNXR102303

40. Proline Dehydrogenase (PROD2), EC 1.5.-.-, 1.5.99.8
   FAD + L-proline => 1-Pyrroline-5-carboxylate + FADH2 + H+  (cytosol)
   Genes: A13A_RS15305
   KEGG R10507; MetaNetX MNXR103187

41. Proline dehydrogenase (trans-4-Hydroxy-L-proline) (PROD3), EC 1.5.99.8
   trans-4-hydroxy-L-proline + FAD <=> L-1-Pyrroline-3-hydroxy-5-carboxylate + FADH2 + H+  (cytosol)
   Genes: A13A_RS15305
   MetaNetX MNXR85051

42. Glutathionylspermidine amidase (GSPMDA), EC 3.5.1.78
   Glutathionylspermidine + H2O => Reduced glutathione + Spermidine  (cytosol)
   Genes: A13A_RS03925
   MetaNetX MNXR2822

43. Glutathionylspermidine synthetase (GSPMDS), EC 6.3.1.8
   ATP + Reduced glutathione + Spermidine => ADP + Glutathionylspermidine + H+ + phosphate  (cytosol)
   Genes: A13A_RS03925
   MetaNetX MNXR2823

44. Spermidine acetyltransferase (SPMDAT1), EC 2.3.1.57
   Acetyl-CoA + Spermidine => N(1)-acetylspermidinium(2+) + CoA + H+  (cytosol)
   Genes: WP_001538774.1 or A13A_RS12455
   MetaNetX MNXR104491

45. Spermidine acetyltransferase (N8) (SPMDAT2), EC 2.3.1.57, 2.6.1.29
   Acetyl-CoA + Spermidine => CoA + H+ + N(8)-acetylspermidinium(2+)  (cytosol)
   Genes: WP_001538774.1 or A13A_RS12455
   MetaNetX MNXR104492